Lipopolysaccharide biosynthesis in Flavisolibacter ginsengisoli
Subsystem of 462367.0 (lanl/friendlyNets), a genome-scale metabolic model of Flavisolibacter ginsengisoli. It holds 21 reactions and 18 genes.
The model file names no subsystems; reactions are grouped by the subsystem or pathway that their identifiers have in BiGG, VMH, KEGG or MetaCyc, so a group may be only a fragment of its pathway.

1. phosphoenolpyruvate:D-arabinose-5-phosphate C-(1-carboxyvinyl)transferase (phosphate-hydrolysing, 2-carboxy-2-oxoethyl-forming), EC 2.5.1.55, 4.1.2.16
   H2O + Phosphoenolpyruvate + D-Arabinose5-phosphate -> 3-Deoxy-D-manno-octulosonate8-phosphate + Phosphate  (cytosol)
   Genes: SHF10920.1

2. 3-Deoxy-D-manno-octulosonate-8-phosphate 8-phosphohydrolase, EC 3.1.3.45
   H2O + 3-Deoxy-D-manno-octulosonate8-phosphate -> KDO + Phosphate  (cytosol)
   Genes: SHE90354.1

3. CTP:3-deoxy-D-manno-octulosonate cytidylyltransferase, EC 2.7.7.38
   CTP + KDO -> CMP-KDO + PPi + H+  (cytosol)
   Genes: SHE96982.1

4. CMP-3-deoxy-D-manno-oct-2-ulosonate:(KDO)-lipid IVA 3-deoxy-D-manno-oct-2-ulosonate transferase, EC 2.4.99.13
   KDO-lipid IV(A) + CMP-KDO <-> CMP + H+ + kdo2-lipid iva  (cytosol)
   Genes: SHF69549.1

5. Endotoxin Synthesis (lauroyl transferase), EC 2.3.1.-, 2.3.1.241
   kdo2-lipid iva + Dodecanoyl-ACP -> Lauroyl-KDO2-lipid IV(A) + ACP  (cytosol)
   Genes: SHF97755.1

6. Endotoxin Synthesis (myristoyl transferase), EC 2.3.1.-
   Lauroyl-KDO2-lipid IV(A) + Myristoyl-ACP -> kdo2-lipid a + ACP  (cytosol)

7. CMP-3-deoxy-D-manno-oct-2-ulosonate:lipid IVA 3-deoxy-D-manno-oct-2-ulosonate transferase, EC 2.4.99.12
   CMP-KDO + Lipid IV(A) <-> CMP + H+ + KDO-lipid IV(A)  (cytosol)
   Genes: SHF69549.1

8. D-glycero-beta-D-manno-heptose-7-phosphate aldose-ketose-isomerase, EC 5.3.1.28
   Sedoheptulose7-phosphate <-> D-Glycero-D-manno-heptose7-phosphate  (cytosol)
   Genes: SHE82652.1

9. ATP:D-glycero-beta-D-manno-heptose 7-phosphate 1-phosphotransferase, EC 2.7.1.167
   D-Glycero-D-manno-heptose7-phosphate + ATP -> D-Glycero-D-manno-heptose1-7-bisphosphate + ADP + H+  (cytosol)
   Genes: SHE92404.1 or SHF71003.1 or SHE92404.1 or SHF71003.1

10. D-glycero-beta-D-manno-heptose 1,7-bisphosphate 7-phosphohydrolase, EC 3.1.3.82
   H2O + D-Glycero-D-manno-heptose1-7-bisphosphate -> D-Glycero-D-manno-heptose1-phosphate + Phosphate  (cytosol)
   Genes: SHE82610.1

11. ATP:D-glycero-beta-D-manno-heptose 1-phosphate adenylyltransferase, EC 2.7.7.70
   ATP + D-Glycero-D-manno-heptose1-phosphate -> ADP-D-glycero-D-manno-heptose + PPi  (cytosol)
   Genes: SHE92404.1 or SHF71003.1 or SHE92404.1 or SHF71003.1

12. ADP-D-glycero-D-manno-heptose 6-epimerase, EC 5.1.3.20
   ADP-D-glycero-D-manno-heptose -> ADP-L-glycero-D-manno-heptose  (cytosol)

13. (R)-3-Hydroxytetradecanoly-[acyl-carrier-protein]:UDP-N-acetyl-glucosamine 3-O-(3-hydroxytetradecanoyl)transferase, EC 2.3.1.129
   UDP-N-acetylglucosamine + H+ + HMA -> UDP-3-O-(beta-hydroxymyristoyl)-N-acetylglucosamine + ACP  (cytosol)
   Genes: SHF35904.1 or SHF36652.1

14. UDP-3-O-[(3R)-3-hydroxymyristoyl]-N-acetylglucosamine amidohydrolase, EC 3.5.1.108
   UDP-3-O-(beta-hydroxymyristoyl)-N-acetylglucosamine + H2O <-> Acetate + UDP-3-O-(beta-hydroxymyristoyl)-D-glucosamine  (cytosol)
   Genes: SHF36611.1

15. (3R)-3-hydroxymyristoyl-[acyl-carrier protein]:UDP-3-O-[(3R)-3-hydroxymyristoyl]-alpha-D-glucosamine N-acetyltransferase, EC 2.3.1.191
   UDP-3-O-(beta-hydroxymyristoyl)-D-glucosamine + HMA -> UDP-2,3-bis(3-hydroxytetradecanoyl)glucosamine + ACP  (cytosol)
   Genes: SHF74148.1 or SHE74957.1

16. UDP-2,3-bis(3-hydroxytetradecanoyl)glucosamine:2,3-bis-(3-hydroxytetradecanoyl)-alpha-D-glucosaminyl-1-phosphate 2,3-bis(3-hydroxytetradecanoyl)-glucosaminyltransferase, EC 2.4.1.182
   UDP-2,3-bis(3-hydroxytetradecanoyl)glucosamine + Lipid X <-> UDP + Lipid A disaccharide  (cytosol)
   Genes: SHF88319.1

17. ATP:2,3,2',3'-tetrakis(3-hydroxytetradecanoyl)-D-glucosaminyl-beta-D-1,6-glucosaminyl-alpha-phosphate 4-O'-phosphotransferase, EC 2.7.1.130
   Lipid A disaccharide + ATP -> Lipid IV(A) + ADP + H+  (cytosol)
   Genes: SHF08586.1

18. UDP-2,3-bis[(3R)-3-hydroxymyristoyl]-alpha-D-glucosamine 2,3-bis[(3R)-3-hydroxymyristoyl]-beta-D-glucosaminyl 1-phosphate phosphohydrolase, EC 3.6.1.54
   H2O + UDP-2,3-bis(3-hydroxytetradecanoyl)glucosamine -> 2 H+ + UMP + Lipid X  (cytosol)
   Genes: SHF67018.1

19. GTP:D-glycero-alpha-D-manno-heptose 1-phosphate guanylyltransferase, EC 2.7.7.71
   1-O-phosphonato-D-glycero-alpha-D-manno-heptopyranose + GTP <-> GDP-D-alpha-D-heptose + PPi  (cytosol)
   Genes: SHE82610.1

20. D-glycero-alpha-D-manno-heptose 7-phosphate aldose-ketose-isomerase, EC 5.3.1.28
   Sedoheptulose7-phosphate <-> (5R)-5-[(1R)-1-hydroxy-2-(phosphonatooxy)ethyl]-alpha-D-lyxopyranose  (cytosol)
   Genes: SHE82652.1

21. ATP:D-glycero-alpha-D-manno-heptose 7-phosphate 1-phosphotransferase, EC 2.7.1.168
   ATP + (5R)-5-[(1R)-1-hydroxy-2-(phosphonatooxy)ethyl]-alpha-D-lyxopyranose -> (5R)-5-[(1R)-1-hydroxy-2-(phosphonatooxy)ethyl]-1-O-phosphonato-alpha-D-lyxopyranose + ADP + H+  (cytosol)
   Genes: SHE82688.1